Purine metabolism - Sulfitobacter sp. D7
KEGG pathway suld00230
Organism: Sulfitobacter sp. D7 (Prokaryotes > Bacteria > Alphaproteobacteria > Sulfitobacter)
Derived from the reference map by orthology, which does not show that the pathway is active here.
Class: Metabolism > Nucleotide metabolism

## De novo purine biosynthesis, PRPP + glutamine => IMP (module M00048, complete in this genome)
1. 5-Phospho-alpha-D-ribose 1-diphosphate + L-Glutamine => 5-Phosphoribosylamine. 5-Phosphoribosylamine + Diphosphate + L-Glutamate <=> L-Glutamine + 5-Phospho-alpha-D-ribose 1-diphosphate + H2O (R01072, EC 2.4.2.14). Catalysed by amidophosphoribosyltransferase: B5M07_08060.
2. 5-Phosphoribosylamine => 5'-Phosphoribosylglycinamide. ATP + 5-Phosphoribosylamine + Glycine <=> ADP + Orthophosphate + 5'-Phosphoribosylglycinamide (R04144, EC 6.3.4.13). Catalysed by phosphoribosylamine---glycine ligase: B5M07_11605.
3. 5'-Phosphoribosylglycinamide => 5'-Phosphoribosyl-N-formylglycinamide. 10-Formyltetrahydrofolate + 5'-Phosphoribosylglycinamide <=> Tetrahydrofolate + 5'-Phosphoribosyl-N-formylglycinamide (R04325, EC 2.1.2.2). Catalysed by phosphoribosylglycinamide formyltransferase 1: B5M07_08870.
4. 5'-Phosphoribosyl-N-formylglycinamide => 2-(Formamido)-N1-(5'-phosphoribosyl)acetamidine. ATP + 5'-Phosphoribosyl-N-formylglycinamide + L-Glutamine + H2O <=> ADP + Orthophosphate + 2-(Formamido)-N1-(5'-phosphoribosyl)acetamidine + L-Glutamate (R04463, EC 6.3.5.3). Catalysed by phosphoribosylformylglycinamidine synthase subunit PurS: B5M07_08920; phosphoribosylformylglycinamidine synthase subunit PurQ / glutaminase: B5M07_08925; phosphoribosylformylglycinamidine synthase subunit PurL: B5M07_08155.
5. 2-(Formamido)-N1-(5'-phosphoribosyl)acetamidine => Aminoimidazole ribotide. ATP + 2-(Formamido)-N1-(5'-phosphoribosyl)acetamidine <=> ADP + Orthophosphate + Aminoimidazole ribotide (R04208, EC 6.3.3.1). Catalysed by phosphoribosylformylglycinamidine cyclo-ligase: B5M07_08865.
6. Aminoimidazole ribotide => 5-Carboxyamino-1-(5-phospho-D-ribosyl)imidazole. ATP + Aminoimidazole ribotide + HCO3- <=> ADP + Orthophosphate + 5-Carboxyamino-1-(5-phospho-D-ribosyl)imidazole (R07404, EC 6.3.4.18). Catalysed by 5-(carboxyamino)imidazole ribonucleotide synthase: B5M07_13665.
7. 5-Carboxyamino-1-(5-phospho-D-ribosyl)imidazole <=> 1-(5-Phospho-D-ribosyl)-5-amino-4-imidazolecarboxylate (R07405, EC 5.4.99.18). Catalysed by 5-(carboxyamino)imidazole ribonucleotide mutase: B5M07_13660.
8. 1-(5-Phospho-D-ribosyl)-5-amino-4-imidazolecarboxylate <=> 1-(5'-Phosphoribosyl)-5-amino-4-(N-succinocarboxamide)-imidazole. ATP + 1-(5-Phospho-D-ribosyl)-5-amino-4-imidazolecarboxylate + L-Aspartate <=> ADP + Orthophosphate + 1-(5'-Phosphoribosyl)-5-amino-4-(N-succinocarboxamide)-imidazole (R04591, EC 6.3.2.6). Catalysed by phosphoribosylaminoimidazole-succinocarboxamide synthase: B5M07_08915.
9. 1-(5'-Phosphoribosyl)-5-amino-4-(N-succinocarboxamide)-imidazole <=> 1-(5'-Phosphoribosyl)-5-amino-4-imidazolecarboxamide. 1-(5'-Phosphoribosyl)-5-amino-4-(N-succinocarboxamide)-imidazole <=> Fumarate + 1-(5'-Phosphoribosyl)-5-amino-4-imidazolecarboxamide (R04559, EC 4.3.2.2). Catalysed by adenylosuccinate lyase: B5M07_07045.
10. 1-(5'-Phosphoribosyl)-5-amino-4-imidazolecarboxamide => 1-(5'-Phosphoribosyl)-5-formamido-4-imidazolecarboxamide. 10-Formyltetrahydrofolate + 1-(5'-Phosphoribosyl)-5-amino-4-imidazolecarboxamide <=> Tetrahydrofolate + 1-(5'-Phosphoribosyl)-5-formamido-4-imidazolecarboxamide (R04560, EC 2.1.2.3). Catalysed by phosphoribosylaminoimidazolecarboxamide formyltransferase / IMP cyclohydrolase: B5M07_02180.
11. 1-(5'-Phosphoribosyl)-5-formamido-4-imidazolecarboxamide <=> IMP. IMP + H2O <=> 1-(5'-Phosphoribosyl)-5-formamido-4-imidazolecarboxamide (R01127, EC 3.5.4.10). Catalysed by phosphoribosylaminoimidazolecarboxamide formyltransferase / IMP cyclohydrolase: B5M07_02180.

## Adenine ribonucleotide degradation, AMP => Urate (module M00958, complete in this genome)
1. AMP => IMP. Reaction R00181. No gene is listed for this step.
2. IMP => Inosine. IMP + H2O <=> Inosine + Orthophosphate (R01126, EC 3.1.3.5). Catalysed by 5'/3'-nucleotidase: B5M07_10800; 5'-nucleotidase / UDP-sugar diphosphatase: B5M07_13360.
3. From the substrate of step 1: AMP => Adenosine. AMP + H2O <=> Adenosine + Orthophosphate (R00183, EC 3.1.3.5). Catalysed by 5'/3'-nucleotidase: B5M07_10800; 5'-nucleotidase / UDP-sugar diphosphatase: B5M07_13360.
4. Adenosine => Inosine. Adenosine + H2O <=> Inosine + Ammonia (R01560, EC 3.5.4.4). Catalysed by purine-nucleoside/S-methyl-5'-thioadenosine phosphorylase / adenosine deaminase: B5M07_13615.
5. Inosine <=> Hypoxanthine. Inosine + Orthophosphate <=> Hypoxanthine + alpha-D-Ribose 1-phosphate (R01863, EC 2.4.2.1). Catalysed by purine-nucleoside phosphorylase: B5M07_05035; purine-nucleoside/S-methyl-5'-thioadenosine phosphorylase / adenosine deaminase: B5M07_13615.
6. Hypoxanthine => Xanthine. Hypoxanthine + NAD+ + H2O <=> Xanthine + NADH + H+ (R01768, EC 1.17.1.4). Catalysed by xanthine dehydrogenase YagR molybdenum-binding subunit: B5M07_17045; xanthine dehydrogenase YagS FAD-binding subunit: B5M07_17050; xanthine dehydrogenase small subunit: B5M07_03815, B5M07_04125; xanthine dehydrogenase large subunit: B5M07_03810, B5M07_04120; xanthine dehydrogenase YagT iron-sulfur-binding subunit: B5M07_17055.
7. Xanthine => Urate. Xanthine + NAD+ + H2O <=> Urate + NADH + H+ (R02103, EC 1.17.1.4). Catalysed by xanthine dehydrogenase YagR molybdenum-binding subunit: B5M07_17045; xanthine dehydrogenase YagS FAD-binding subunit: B5M07_17050; xanthine dehydrogenase small subunit: B5M07_03815, B5M07_04125; xanthine dehydrogenase large subunit: B5M07_03810, B5M07_04120; xanthine dehydrogenase YagT iron-sulfur-binding subunit: B5M07_17055.

## Guanine ribonucleotide biosynthesis, IMP => GDP,GTP (module M00050, complete in this genome)
1. IMP => Xanthosine 5'-phosphate. IMP + NAD+ + H2O <=> Xanthosine 5'-phosphate + NADH + H+ (R01130, EC 1.1.1.205). Catalysed by IMP dehydrogenase: B5M07_09675.
2. Xanthosine 5'-phosphate => GMP. ATP + Xanthosine 5'-phosphate + Ammonia <=> AMP + Diphosphate + GMP (R01230, EC 6.3.5.2). Catalysed by GMP synthase (glutamine-hydrolysing): B5M07_09970. Alternatively: ATP + Xanthosine 5'-phosphate + L-Glutamine + H2O <=> AMP + Diphosphate + GMP + L-Glutamate (R01231, EC 6.3.5.2). Catalysed by GMP synthase (glutamine-hydrolysing): B5M07_09970.
3. GMP <=> GDP. ATP + GMP <=> ADP + GDP (R00332, EC 2.7.4.8). Catalysed by guanylate kinase: B5M07_09195.
4. GDP <=> GTP. ATP + GDP <=> ADP + GTP (R00330, EC 2.7.4.6). Catalysed by nucleoside-diphosphate kinase: B5M07_08835.

## Adenine ribonucleotide biosynthesis, IMP => ADP,ATP (module M00049, complete in this genome)
1. IMP => N6-(1,2-Dicarboxyethyl)-AMP. GTP + IMP + L-Aspartate <=> GDP + Orthophosphate + N6-(1,2-Dicarboxyethyl)-AMP (R01135, EC 6.3.4.4). Catalysed by adenylosuccinate synthase: B5M07_12115.
2. N6-(1,2-Dicarboxyethyl)-AMP => AMP. N6-(1,2-Dicarboxyethyl)-AMP <=> Fumarate + AMP (R01083, EC 4.3.2.2). Catalysed by adenylosuccinate lyase: B5M07_07045.
3. AMP <=> ADP. ATP + AMP <=> 2 ADP (R00127, EC 2.7.4.3). Catalysed by adenylate kinase: B5M07_14725.
4. ADP <=> ATP. ATP + NDP <=> ADP + Nucleoside triphosphate (R00331, EC 2.7.4.6). Catalysed by nucleoside-diphosphate kinase: B5M07_08835.

## Guanine ribonucleotide degradation, GMP => Urate (module M00959, complete in this genome)
1. GMP => Guanosine. GMP + H2O <=> Guanosine + Orthophosphate (R01227, EC 3.1.3.5). Catalysed by 5'/3'-nucleotidase: B5M07_10800; 5'-nucleotidase / UDP-sugar diphosphatase: B5M07_13360.
2. Guanosine <=> Guanine. Guanosine + Orthophosphate <=> Guanine + alpha-D-Ribose 1-phosphate (R02147, EC 2.4.2.1). Catalysed by purine-nucleoside phosphorylase: B5M07_05035; purine-nucleoside/S-methyl-5'-thioadenosine phosphorylase / adenosine deaminase: B5M07_13615.
3. Guanine => Xanthine. Guanine + H2O <=> Xanthine + Ammonia (R01676, EC 3.5.4.3). Catalysed by guanine deaminase: B5M07_04105, B5M07_12565.
4. Xanthine => Urate. Reaction R02103 (B5M07_17045, B5M07_17050, B5M07_03815, B5M07_04125, B5M07_03810, B5M07_04120, B5M07_17055), as in step 7 of module M00958.

## Deoxyribonucleotide biosynthesis, ADP/GDP/CDP/UDP => dATP/dGTP/dCTP/dUTP (module M00053, partly present)
1. ADP => dADP. dADP + Thioredoxin disulfide + H2O <=> Thioredoxin + ADP (R02017, EC 1.17.4.1). Catalysed by ribonucleoside-diphosphate reductase alpha chain: B5M07_03885, B5M07_08325.
2. dADP <=> dATP. ATP + dADP <=> ADP + dATP (R01137, EC 2.7.4.6). Catalysed by nucleoside-diphosphate kinase: B5M07_08835.
3. New starting compound: GDP => dGDP. dGDP + Thioredoxin disulfide + H2O <=> GDP + Thioredoxin (R02019, EC 1.17.4.1). Catalysed by ribonucleoside-diphosphate reductase alpha chain: B5M07_03885, B5M07_08325.
4. dGDP <=> dGTP. ATP + dGDP <=> ADP + dGTP (R01857, EC 2.7.4.6). Catalysed by nucleoside-diphosphate kinase: B5M07_08835.
5. New starting compound: CDP => dCDP. dCDP + Thioredoxin disulfide + H2O <=> Thioredoxin + CDP (R02024, EC 1.17.4.1). Catalysed by ribonucleoside-diphosphate reductase alpha chain: B5M07_03885, B5M07_08325.
6. dCDP => dCTP. ATP + dCDP <=> ADP + dCTP (R02326, EC 2.7.4.6). Catalysed by nucleoside-diphosphate kinase: B5M07_08835.
7. New starting compound: UDP => dUDP. dUDP + Thioredoxin disulfide + H2O <=> Thioredoxin + UDP (R02018, EC 1.17.4.1). Catalysed by ribonucleoside-diphosphate reductase alpha chain: B5M07_03885, B5M07_08325.
8. dUDP => dUTP. ATP + dUDP <=> ADP + dUTP (R02331, EC 2.7.4.6). Catalysed by nucleoside-diphosphate kinase: B5M07_08835.

## Further reactions
  5-Hydroxyisourate => 5-Hydroxy-2-oxo-4-ureido-2,5-dihydro-1H-imidazole-5-carboxylate. 5-Hydroxyisourate + H2O <=> 5-Hydroxy-2-oxo-4-ureido-2,5-dihydro-1H-imidazole-5-carboxylate (R06601, EC 3.5.2.17). Catalysed by 5-hydroxyisourate hydrolase: B5M07_04145.
  (S)-Allantoin <=> Allantoate. (S)-Allantoin + H2O <=> Allantoate (R02425, EC 3.5.2.5). Catalysed by allantoinase: B5M07_03975; allantoinase: B5M07_04150.
  D-Ribose 5-phosphate => 5-Phospho-alpha-D-ribose 1-diphosphate. ATP + D-Ribose 5-phosphate <=> AMP + 5-Phospho-alpha-D-ribose 1-diphosphate (R01049, EC 2.7.6.1). Catalysed by ribose-phosphate pyrophosphokinase: B5M07_13770.
  1-(5'-Phosphoribosyl)-5-amino-4-imidazolecarboxamide <=> 5-Amino-4-imidazolecarboxyamide. 1-(5'-Phosphoribosyl)-5-amino-4-imidazolecarboxamide + Diphosphate <=> 5-Amino-4-imidazolecarboxyamide + 5-Phospho-alpha-D-ribose 1-diphosphate (R04378, EC 2.4.2.7). Catalysed by adenine phosphoribosyltransferase: B5M07_12985.
  AMP => Adenine. AMP + H2O <=> Adenine + D-Ribose 5-phosphate (R00182, EC 3.2.2.4). Catalysed by AMP nucleosidase: B5M07_01325.
  Adenine => Hypoxanthine. Adenine + H2O <=> Hypoxanthine + Ammonia (R01244, EC 3.5.4.2). Catalysed by adenine deaminase: B5M07_01330.
  Hypoxanthine => IMP. IMP + Diphosphate <=> Hypoxanthine + 5-Phospho-alpha-D-ribose 1-diphosphate (R01132, EC 2.4.2.8). Catalysed by hypoxanthine phosphoribosyltransferase: B5M07_09920.
  Adenine <=> Deoxyadenosine. Deoxyadenosine + Orthophosphate <=> Adenine + 2-Deoxy-D-ribose 1-phosphate (R02557, EC 2.4.2.1). Catalysed by purine-nucleoside phosphorylase: B5M07_05035.
  dAMP <=> dADP. ATP + dAMP <=> ADP + dADP (R01547, EC 2.7.4.3). Catalysed by adenylate kinase: B5M07_14725.
  dAMP <=> Deoxyadenosine. dAMP + H2O <=> Deoxyadenosine + Orthophosphate (R02088, EC 3.1.3.5, 3.1.3.89). Catalysed by 5'/3'-nucleotidase: B5M07_10800; 5'-nucleotidase: B5M07_00650; 5'-nucleotidase / UDP-sugar diphosphatase: B5M07_13360.
  Deoxyinosine <=> Hypoxanthine. Deoxyinosine + Orthophosphate <=> Hypoxanthine + 2-Deoxy-D-ribose 1-phosphate (R02748, EC 2.4.2.1). Catalysed by purine-nucleoside phosphorylase: B5M07_05035.
  AMP <=> Adenine. AMP + Diphosphate <=> Adenine + 5-Phospho-alpha-D-ribose 1-diphosphate (R00190, EC 2.4.2.7). Catalysed by adenine phosphoribosyltransferase: B5M07_12985.
  Adenosine <=> Adenine. Adenosine + Orthophosphate <=> Adenine + alpha-D-Ribose 1-phosphate (R01561, EC 2.4.2.1). Catalysed by purine-nucleoside phosphorylase: B5M07_05035; purine-nucleoside/S-methyl-5'-thioadenosine phosphorylase / adenosine deaminase: B5M07_13615.
  Xanthine => Xanthosine 5'-phosphate. Xanthosine 5'-phosphate + Diphosphate <=> Xanthine + 5-Phospho-alpha-D-ribose 1-diphosphate (R02142, EC 2.4.2.22, 2.4.2.8). Catalysed by hypoxanthine phosphoribosyltransferase: B5M07_09920; xanthine phosphoribosyltransferase: B5M07_08295.
  Xanthosine 5'-phosphate => Xanthosine. Xanthosine 5'-phosphate + H2O <=> Xanthosine + Orthophosphate (R02719, EC 3.1.3.5). Catalysed by 5'/3'-nucleotidase: B5M07_10800; 5'-nucleotidase / UDP-sugar diphosphatase: B5M07_13360.
  Xanthosine <=> Xanthine. Xanthosine + Orthophosphate <=> Xanthine + alpha-D-Ribose 1-phosphate (R02297, EC 2.4.2.1). Catalysed by purine-nucleoside phosphorylase: B5M07_05035.
  (S)-Ureidoglycine => (S)-Ureidoglycolate. (S)-Ureidoglycine + H2O <=> (S)-Ureidoglycolate + Ammonia (R05554, EC 3.5.3.26). Catalysed by (S)-ureidoglycine aminohydrolase: B5M07_04200.
  (S)-Ureidoglycolate <=> Urea + Glyoxylate. (S)-Ureidoglycolate <=> Glyoxylate + Urea (R00776, EC 4.3.2.3). Catalysed by ureidoglycolate lyase: B5M07_04155.
  Urea => HCO3- + Ammonia. Urea + 2 H2O <=> HCO3- + 2 Ammonia (R13420, EC 3.5.1.5). Catalysed by urease subunit alpha: B5M07_17225; urease subunit beta: B5M07_17220; urease subunit gamma: B5M07_17210.
  ATP => AMP. ATP + H2O <=> AMP + Diphosphate (R00087, EC 3.6.1.9). Catalysed by nucleoside triphosphate diphosphatase: B5M07_08730.
  3',5'-Cyclic AMP => AMP. 3',5'-Cyclic AMP + H2O <=> AMP (R00191, EC 3.1.4.53). Catalysed by 3',5'-cyclic-AMP phosphodiesterase: B5M07_16410.
  Guanine => GMP. GMP + Diphosphate <=> Guanine + 5-Phospho-alpha-D-ribose 1-diphosphate (R01229, EC 2.4.2.22, 2.4.2.8). Catalysed by hypoxanthine phosphoribosyltransferase: B5M07_09920; xanthine phosphoribosyltransferase: B5M07_08295.
  dGTP => dGMP. dGTP + H2O <=> dGMP + Diphosphate (R01855, EC 3.6.1.-). Catalysed by XTP/dITP diphosphohydrolase: B5M07_00460.
  dGMP <=> Deoxyguanosine. dGMP + H2O <=> Deoxyguanosine + Orthophosphate (R01968, EC 3.1.3.5, 3.1.3.89). Catalysed by 5'/3'-nucleotidase: B5M07_10800; 5'-nucleotidase: B5M07_00650; 5'-nucleotidase / UDP-sugar diphosphatase: B5M07_13360.
  dGMP <=> dGDP. ATP + dGMP <=> ADP + dGDP (R02090, EC 2.7.4.8). Catalysed by guanylate kinase: B5M07_09195.
  N6-Succino-2-amino-2'-deoxyadenylate => dZMP. N6-Succino-2-amino-2'-deoxyadenylate <=> dZMP + Fumarate (R12851, EC 4.3.2.2). Catalysed by adenylosuccinate lyase: B5M07_07045.
  dZMP => dZDP. dZMP + ATP <=> dZDP + ADP (R12852, EC 2.7.4.8). Catalysed by guanylate kinase: B5M07_09195.
  dZDP => dZTP. dZDP + ATP <=> dZTP + ADP (R12853, EC 2.7.4.6). Catalysed by nucleoside-diphosphate kinase: B5M07_08835.
  Deoxyguanosine <=> Guanine. Deoxyguanosine + Orthophosphate <=> Guanine + 2-Deoxy-D-ribose 1-phosphate (R01969, EC 2.4.2.1). Catalysed by purine-nucleoside phosphorylase: B5M07_05035.
  dGTP => Deoxyguanosine. dGTP + H2O <=> Deoxyguanosine + Triphosphate (R01856, EC 3.1.5.1). Catalysed by dGTPase: B5M07_08565.
  GTP => GMP. GTP + H2O <=> GMP + Diphosphate (R00426, EC 3.6.1.9). Catalysed by nucleoside triphosphate diphosphatase: B5M07_08730.
  GTP => Guanosine 3'-diphosphate 5'-triphosphate. ATP + GTP <=> AMP + Guanosine 3'-diphosphate 5'-triphosphate (R00429, EC 2.7.6.5). Catalysed by GTP diphosphokinase / guanosine-3',5'-bis(diphosphate) 3'-diphosphatase: B5M07_15685.
  Guanosine 3'-diphosphate 5'-triphosphate <=> Guanosine 3',5'-bis(diphosphate). Guanosine 3'-diphosphate 5'-triphosphate + H2O <=> Guanosine 3',5'-bis(diphosphate) + Orthophosphate (R03409, EC 3.6.1.11, 3.6.1.40). Catalysed by exopolyphosphatase / guanosine-5'-triphosphate,3'-diphosphate pyrophosphatase: B5M07_09450, B5M07_12410.
  Guanosine 3',5'-bis(diphosphate) <=> GDP. Guanosine 3',5'-bis(diphosphate) + H2O <=> GDP + Diphosphate (R00336, EC 3.1.7.2). Catalysed by GTP diphosphokinase / guanosine-3',5'-bis(diphosphate) 3'-diphosphatase: B5M07_15685.
  IDP <=> ITP. ATP + IDP <=> ADP + ITP (R00722, EC 2.7.4.6). Catalysed by nucleoside-diphosphate kinase: B5M07_08835.
  ITP => IMP. ITP + H2O <=> IMP + Diphosphate (R00720, EC 3.6.1.66). Catalysed by XTP/dITP diphosphohydrolase: B5M07_00460; nucleoside triphosphate diphosphatase: B5M07_08730.
  ADP-ribose => D-Ribose 5-phosphate. ADP-ribose + H2O <=> AMP + D-Ribose 5-phosphate (R01054, EC 3.6.1.13, 3.6.1.-). Catalysed by ADP-ribose diphosphatase: B5M07_09070.
  alpha-D-Ribose 1-phosphate <=> D-Ribose 5-phosphate (R01057, EC 5.4.2.2, 5.4.2.7). Catalysed by phosphopentomutase: B5M07_13475; phosphomannomutase / phosphoglucomutase: B5M07_05725.
  XTP => Xanthosine 5'-phosphate. XTP + H2O <=> Xanthosine 5'-phosphate + Diphosphate (R02720, EC 3.6.1.66). Catalysed by XTP/dITP diphosphohydrolase: B5M07_00460.
  dIDP <=> dITP. ATP + dIDP <=> ADP + dITP (R03530, EC 2.7.4.6). Catalysed by nucleoside-diphosphate kinase: B5M07_08835.
  dITP => 2'-Deoxyinosine 5'-phosphate. dITP + H2O <=> 2'-Deoxyinosine 5'-phosphate + Diphosphate (R03531, EC 3.6.1.66). Catalysed by XTP/dITP diphosphohydrolase: B5M07_00460.
  2',3'-Cyclic AMP => 3'-AMP. 2',3'-Cyclic AMP + H2O <=> 3'-AMP (R03537, EC 3.1.4.16). Catalysed by 2',3'-cyclic-nucleotide 2'-phosphodiesterase / 3'-nucleotidase: B5M07_07665, B5M07_15370; 2',3'-cyclic-nucleotide 2'-phosphodiesterase: B5M07_12550.
  3'-AMP => Adenosine. 3'-AMP + H2O <=> Adenosine + Orthophosphate (R01562, EC 3.1.3.6). Catalysed by 2',3'-cyclic-nucleotide 2'-phosphodiesterase / 3'-nucleotidase: B5M07_07665, B5M07_15370; 5'/3'-nucleotidase: B5M07_10800.
  2',3'-Cyclic GMP => Guanosine 3'-phosphate. 2',3'-Cyclic GMP + H2O <=> Guanosine 3'-phosphate (R05135, EC 3.1.4.16). Catalysed by 2',3'-cyclic-nucleotide 2'-phosphodiesterase / 3'-nucleotidase: B5M07_07665, B5M07_15370; 2',3'-cyclic-nucleotide 2'-phosphodiesterase: B5M07_12550.
  Guanosine 3'-phosphate => Guanosine. Guanosine 3'-phosphate + H2O <=> Guanosine + Orthophosphate (R02148, EC 3.1.3.6). Catalysed by 2',3'-cyclic-nucleotide 2'-phosphodiesterase / 3'-nucleotidase: B5M07_07665, B5M07_15370; 5'/3'-nucleotidase: B5M07_10800.
  Sulfate => Adenylyl sulfate. ATP + Sulfate <=> Diphosphate + Adenylyl sulfate (R00529, EC 2.7.7.4). Catalysed by sulfate adenylyltransferase: B5M07_13635.

## Modules complete in this genome
  De novo purine biosynthesis, PRPP + glutamine => IMP (M00048)
  Adenine ribonucleotide biosynthesis, IMP => ADP,ATP (M00049)
  Guanine ribonucleotide biosynthesis, IMP => GDP,GTP (M00050)
  PRPP biosynthesis, ribose-5P => PRPP (M00005)
  Guanine ribonucleotide degradation, GMP => Urate (M00959)
  Adenine ribonucleotide degradation, AMP => Urate (M00958)
